One subsystem of 1241616.6 (emmamglass/PATHGENN), a genome-scale metabolic model of Staphylococcus aureus subsp. aureus DSM 20231: 44 reactions.
The model file names no subsystems; reactions are grouped by the subsystem or pathway that their identifiers have in BiGG, VMH, KEGG or MetaCyc, so a group may be only a fragment of its pathway.

1. Nicotinamide Transport
   Nicotinamide [extracellular] <-> Nicotinamide [cytosol]

2. Thiamine Transporter
   H+ [extracellular] + Thiamin [extracellular] <-> H+ [cytosol] + Thiamin [cytosol]

3. L-proline transport via diffusion (extracellular to periplasm)
   L-Proline [extracellular] <-> L-Proline [cytosol]

4. Trans-Rxnavi-26458.Ce.Brachyexp.Deoxyadenosine_Deoxyadenosine
   Deoxyadenosine [extracellular] <-> Deoxyadenosine [cytosol]

5. nitrate transport in via proton symport
   Nitrate [extracellular] + H+ [extracellular] <-> H+ [cytosol] + Nitrate [cytosol]

6. L-tryptophan reversible transport via proton symport (periplasm), EC 2.A.3.1.-
   L-Tryptophan [extracellular] + H+ [extracellular] <-> L-Tryptophan [cytosol] + H+ [cytosol]

7. Nonpolar-Amino-Acid-Transporting Atpase, EC 3.6.3.22
   H2O [extracellular] + L-Proline [extracellular] + ATP [cytosol] -> ADP [cytosol] + Phosphate [cytosol] + H+ [cytosol] + L-Proline [cytosol]

8. Cotransport of L-leucine and H+
   2 L-Leucine [extracellular] + 2 H+ [extracellular] <-> 2 H+ [cytosol] + 2 L-Leucine [cytosol]

9. deoxycytidine transport via diffusion (extracellular to periplasm)
   Deoxycytidine [extracellular] <-> Deoxycytidine [cytosol]

10. Pantothenate Reversible Transport Via Proton Symport
   PAN [extracellular] + H+ [extracellular] <-> H+ [cytosol] + PAN [cytosol]

11. ATP phosphohydrolase (polar-amino-acid-importing), EC 3.6.3.21
   H2O [extracellular] + ATP [cytosol] + L-Tyrosine [extracellular] -> ADP [cytosol] + Phosphate [cytosol] + H+ [cytosol] + L-Tyrosine [cytosol]

12. Cotransport of L-methionine and H+
   2 L-Methionine [extracellular] + 2 H+ [extracellular] <-> 2 L-Methionine [cytosol] + 2 H+ [cytosol]

13. Nonpolar-Amino-Acid-Transporting Atpase, EC 3.6.3.22
   L-Valine [extracellular] + H2O [extracellular] + ATP [cytosol] -> ADP [cytosol] + Phosphate [cytosol] + H+ [cytosol] + L-Valine [cytosol]

14. Pyridoxine active transporter
   Pyridoxol [extracellular] + H2O [cytosol] + ATP [cytosol] -> ADP [cytosol] + Phosphate [cytosol] + H+ [cytosol] + Pyridoxol [cytosol]

15. Riboflavin Transport In Via Proton Symport
   H+ [extracellular] + Riboflavin [extracellular] <-> H+ [cytosol] + Riboflavin [cytosol]

16. deoxyguanosine transport via diffusion (extracellular to periplasm)
   Deoxyguanosine [extracellular] <-> Deoxyguanosine [cytosol]

17. TRANS-RXN0-240.cp
   BIOT [extracellular] <-> BIOT [cytosol]

18. Trans-Rxnavi-26433.Ce.Brachyexp.2-Deoxyribose_2-Deoxyribose
   Thyminose [extracellular] <-> Thyminose [cytosol]

19. Light_rxn_1
   2 NADPH [cytosol] + O2 [cytosol] + 14 H+ [cytosol] -> 2 H2O [extracellular] + 2 NADP [cytosol] + 12 H+ [extracellular]

20. Folate Transport (Plasma Membrane)
   Folate [extracellular] <-> Folate [cytosol]

21. Oxaloacetate Decarboxylase (na pump)
   Oxaloacetate [extracellular] + H+ [extracellular] + 2 Na+ [extracellular] <-> 2 Na+ [cytosol] + CO2 [cytosol] + Pyruvate [cytosol]

22. cobalt (Co+2) transport via diffusion (extracellular to periplasm)
   Co2+ [extracellular] <-> Co2+ [cytosol]

23. Light_rxn_2
   3 ADP [cytosol] + 3 Phosphate [extracellular] + 14 H+ [extracellular] <-> 3 H2O [cytosol] + 3 ATP [cytosol] + 11 H+ [cytosol]

24. calcium (Ca+2) transport via diffusion (extracellular to periplasm)
   Ca2+ [extracellular] <-> Ca2+ [cytosol]

25. Cotransport of L-cysteine and H+
   2 L-Cysteine [extracellular] + 2 H+ [extracellular] <-> 2 H+ [cytosol] + 2 L-Cysteine [cytosol]

26. magnesium transport in/out via permease (no H+), EC 1.A.35.-.-
   Mg [extracellular] <-> Mg [cytosol]

27. Trithionate Reductase
   Ubiquinol-8 [extracellular] + Trithionate [extracellular] <-> Sulfite [cytosol] + H2S2O3 [cytosol] + Ubiquinone-8 [cytosol]

28. Abc-Type Manganese Permease Complex, EC 3.6.3.35, 3.A.1.15.-, 7.2.2.c
   Mn2+ [extracellular] + H2O [extracellular] + ATP [cytosol] <-> Mn2+ [cytosol] + ADP [cytosol] + Phosphate [cytosol] + H+ [cytosol]

29. Cotransport of L-phenylalanine and H+
   2 L-Phenylalanine [extracellular] + 2 H+ [extracellular] <-> 2 L-Phenylalanine [cytosol] + 2 H+ [cytosol]

30. nitrite Reductase (Ubiquinole-8, periplasm)
   H+ [extracellular] + Nitrite [extracellular] + 3 Ubiquinol-8 [extracellular] -> 2 H2O [cytosol] + NH3 [cytosol] + 3 Ubiquinone-8 [cytosol]

31. Chloride/Proton Antiport
   2 Cl- [extracellular] + H+ [extracellular] <-> H+ [cytosol] + 2 Cl- [cytosol]

32. Cotransport of L-glycine and H+
   2 Glycine [extracellular] + 2 H+ [extracellular] <-> 2 Glycine [cytosol] + 2 H+ [cytosol]

33. TRANS-RXN-122.cp
   L-Glutamate [extracellular] + 2 Na+ [extracellular] <-> L-Glutamate [cytosol] + 2 Na+ [cytosol]

34. L-Lysine Transport Out Via Proton Antiport Reversible
   L-Lysine [extracellular] + H+ [extracellular] <-> L-Lysine [cytosol] + H+ [cytosol]

35. D-Glucose Transport Via Pep:Pyr Pts
   D-Glucose [extracellular] + Phosphoenolpyruvate [cytosol] -> Pyruvate [cytosol] + D-glucose-6-phosphate [cytosol]

36. Asparagine/Na+ symporter
   L-Asparagine [extracellular] + Na+ [extracellular] <-> L-Asparagine [cytosol] + Na+ [cytosol]

37. L-Isoleucine Transport In Via Sodium Symport
   L-Isoleucine [extracellular] + Na+ [extracellular] <-> L-Isoleucine [cytosol] + Na+ [cytosol]

38. sodium independent glutamine/arginine exchange
   L-Arginine [extracellular] + L-Glutamine [extracellular] <-> L-Arginine [cytosol] + L-Glutamine [cytosol]

39. Cotransport of L-serine and H+
   2 L-Serine [extracellular] + 2 H+ [extracellular] <-> 2 L-Serine [cytosol] + 2 H+ [cytosol]

40. Cotransport of L-histidine and H+
   2 H+ [extracellular] + 2 L-Histidine [extracellular] <-> 2 H+ [cytosol] + 2 L-Histidine [cytosol]

41. Cotransport of L-alanine and H+
   2 L-Alanine [extracellular] + 2 H+ [extracellular] <-> 2 L-Alanine [cytosol] + 2 H+ [cytosol]

42. Aspartate:Na+ symporter
   L-Aspartate [extracellular] + Na+ [extracellular] <-> L-Aspartate [cytosol] + Na+ [cytosol]

43. Phosphate Transport In/Out Via Three Na+ Symporter, EC 2.A.58.-.-
   Phosphate [extracellular] + 3 Na+ [extracellular] <-> Phosphate [cytosol] + 3 Na+ [cytosol]

44. L-threonine  via sodium symport (periplasm)
   L-Threonine [extracellular] + Na+ [extracellular] <-> L-Threonine [cytosol] + Na+ [cytosol]

Subsystem: Transport